Parabacteroides distasonis ATCC 8503 (maitevs/proyecto_redes): Cysteine Metabolism
Organism: Parabacteroides distasonis ATCC 8503
5 reactions and 11 genes.
The model file names no subsystems; reactions are grouped by the subsystem or pathway that their identifiers have in BiGG, VMH, KEGG or MetaCyc, so a group may be only a fragment of its pathway.

- O-Acetylserine + Hydrosulfide → Acetate + L-cysteine + H+ in the cytosol. Cysteine synthase (EC 2.5.1.47, 2.5.1.65), encoded by 435591.13.953_5.peg.
- L-cysteinylglycine + H2O → L-cysteine + Glycine in the cytosol. Alanyl Aminopeptidase (Cys-Gly) (EC 3.4.11.1, 3.4.11.2, 3.4.11.23), encoded by (435591.18.peg.2620 or 435591.18.peg.2125) or 435591.18.peg.1795 or 435591.18.peg.988 or 435591.18.peg.1795 or (435591.18.peg.3195 or 435591.18.peg.2398).
- H2O + Adenosine 3,5-bismonophosphate(4-) → AMP + phosphate in the cytosol. 3', 5'-Bisphosphate Nucleotidase (EC 3.1.3.7, 3.1.3.97), encoded by 435591.18.peg.797.
- ATP-energy + GTP + H2O + Sulfate → 5-adenylyl sulfate(2-) + GDP + phosphate + Diphosphate in the cytosol. Sulfate adenyltransferase (EC 2.7.7.4), encoded by 435591.18.peg.800 and 435591.18.peg.801.
- 5-adenylyl sulfate(2-) + ATP-energy → ADP + H+ + Phosphoadenosine phosphosulfate in the cytosol. Adenylyl-Sulfate Kinase (EC 2.7.1.25), encoded by 435591.13.774.peg.

Genes: 435591.13.774.peg, 435591.13.953_5.peg, 435591.18.peg.2620, 435591.18.peg.2125, 435591.18.peg.1795, 435591.18.peg.988, 435591.18.peg.3195, 435591.18.peg.2398, 435591.18.peg.797, 435591.18.peg.800, 435591.18.peg.801